# Cardiolipin Biosynthesis CL(i-14:0/i-13:0/a-17:0/i-21:0) (SMP0062038, PW062990)

Organism: Homo sapiens
Category: Metabolite Pathway / Disease

## Description
Cardiolipin (CL) is an important component of the inner mitochondrial membrane where it constitutes about 20% of the total lipid composition. It is essential for the optimal function of numerous enzymes that are involved in mitochondrial energy metabolism. (Wikipedia) Cardiolipin biosynthesis occurs mainly in the mitochondria, but there also exists an alternative synthesis route for CDP-diacylglycerol that takes place in the endoplasmic reticulum. This second route may supplement this pathway. All membrane-localized enzymes are coloured dark green in the image. First, dihydroxyacetone phosphate (or glycerone phosphate) from glycolysis is used by the cytosolic enzyme glycerol-3-phosphate dehydrogenase [NAD(+)] to synthesize sn-glycerol 3-phosphate. Second, the mitochondrial outer membrane enzyme glycerol-3-phosphate acyltransferase esterifies an acyl-group to the sn-1 position of sn-glycerol 3-phosphate to form 1-acyl-sn-glycerol 3-phosphate (lysophosphatidic acid or LPA). Third, the enzyme 1-acyl-sn-glycerol-3-phosphate acyltransferase converts LPA into phosphatidic acid (PA or 1,2-diacyl-sn-glycerol 3-phosphate) by esterifying an acyl-group to the sn-2 position of the glycerol backbone. PA is then transferred to the inner mitochondrial membrane to continue cardiolipin synthesis. Fourth, magnesium-dependent phosphatidate cytidylyltransferase catalyzes the conversion of PA into CDP-diacylglycerol. Fifth, CDP-diacylglycerol--glycerol-3-phosphate 3-phosphatidyltransferase synthesizes phosphatidylglycerophosphate (PGP). Sixth, phosphatidylglycerophosphatase and protein-tyrosine phosphatase dephosphorylates PGP to form phosphatidylglycerol (PG). Last, cardiolipin synthase catalyzes the synthesis of cardiolipin by transferring a phosphatidyl group from a second CDP-diacylglycerol to PG. It requires a divalent metal cation cofactor. Newly synthesized cardiolipins undergo remodeling, a process carried out by the enzyme tafazzin. A mutated tafazzin gene disrupts this post-synthetic remodeling and causes Barth syndrome (BTHS), an X-linked human disease (PMID: 16973164). BTHS patients seem to lack acyl specificity and consequently, many potential cardiolipin species can exist (PMID: 16226238).

## Reactions
1. NADH + Dihydroxyacetone phosphate + Hydrogen Ion => NAD + Glycerol 3-phosphate; enzyme: Glycerol-3-phosphate dehydrogenase [NAD(+)], cytoplasmic (GPD1)
2. Isotetradecanoyl-CoA + Glycerol 3-phosphate => Coenzyme A + LPA(i-14:0/0:0); enzyme: Glycerol-3-phosphate acyltransferase 1, mitochondrial (GPAM)
3. LPA(i-14:0/0:0) + Isotridecanoyl-CoA => PA(i-14:0/i-13:0) + Coenzyme A; enzyme: 1-acyl-sn-glycerol-3-phosphate acyltransferase epsilon (AGPAT5)
4. PA(i-14:0/i-13:0) + Cytidine triphosphate => CDP-DG(i-14:0/i-13:0) + Pyrophosphate; enzyme: Phosphatidate cytidylyltransferase 2 (CDS2); EC 2.7.7.41
5. CDP-DG(i-14:0/i-13:0) + Glycerol 3-phosphate => Cytidine monophosphate + PGP(i-14:0/i-13:0); enzyme: CDP-diacylglycerol--glycerol-3-phosphate 3-phosphatidyltransferase, mitochondrial (PGS1); EC 2.7.8.5
6. Water + PGP(i-14:0/i-13:0) => PG(i-14:0/i-13:0) + Phosphate; enzyme: Phosphatidylglycerophosphatase and protein-tyrosine phosphatase 1 (PTPMT1)
7. PG(i-14:0/i-13:0) + CDP-DG(a-17:0/i-21:0) => Cytidine monophosphate + CL(i-14:0/i-13:0/a-17:0/i-21:0); enzyme: Cardiolipin synthase (CRLS1)

## Linked pathways
Glycolysis via Dihydroxyacetone phosphate

## Proteins
Phosphatidate cytidylyltransferase 2 (CDS2, O95674); Cardiolipin synthase (CRLS1, Q9UJA2); CDP-diacylglycerol--glycerol-3-phosphate 3-phosphatidyltransferase, mitochondrial (PGS1, Q32NB8); Glycerol-3-phosphate acyltransferase 1, mitochondrial (GPAM, Q9HCL2); Glycerol-3-phosphate dehydrogenase [NAD(+)], cytoplasmic (GPD1, P21695); Phosphatidylglycerophosphatase and protein-tyrosine phosphatase 1 (PTPMT1, Q8WUK0); 1-acyl-sn-glycerol-3-phosphate acyltransferase epsilon (AGPAT5, Q9NUQ2)

## Metabolites
CDP-DG(a-17:0/i-21:0); CDP-DG(i-14:0/i-13:0); CL(i-14:0/i-13:0/a-17:0/i-21:0); Coenzyme A; Cytidine monophosphate; Cytidine triphosphate; Dihydroxyacetone phosphate; Glycerol 3-phosphate; Hydrogen Ion; Isotetradecanoyl-CoA; Isotridecanoyl-CoA; LPA(i-14:0/0:0); NAD; NADH; PA(i-14:0/i-13:0); PG(i-14:0/i-13:0); PGP(i-14:0/i-13:0); Phosphate; Pyrophosphate; Water

## References
PMID 16678169, PMID 21173190, PMID 22409430, PMID 18238778, PMID 16460752, PMID 24549054, PMID 7772607, PMID 14702039, PMID 17974005